# Metabolic pathways - Mannheimia haemolytica 89010807N (part 6 of 6)
KEGG pathway mhaq01100
Organism: Mannheimia haemolytica 89010807N (Prokaryotes > Bacteria > other Gammaproteobacteria > Mannheimia)
Derived from the reference map by orthology, which does not show that the pathway is active here.

Further reactions
- Propanoate <=> Propanoyl phosphate. ATP + Propanoate <=> ADP + Propanoyl phosphate (R01353, EC 2.7.2.1). Catalysed by acetate kinase: WC39_07130.
- D-Tagatose 6-phosphate <=> D-Tagatose 1,6-bisphosphate. D-Tagatose 6-phosphate + ATP <=> D-Tagatose 1,6-bisphosphate + ADP (R03236, EC 2.7.1.11). Catalysed by 6-phosphofructokinase 1: WC39_04600.
- D-Tagatose 6-phosphate <=> D-Tagatose 1,6-bisphosphate. CTP + D-Tagatose 6-phosphate <=> CDP + D-Tagatose 1,6-bisphosphate (R03237, EC 2.7.1.11). Catalysed by 6-phosphofructokinase 1: WC39_04600.
- D-Tagatose 6-phosphate <=> D-Tagatose 1,6-bisphosphate. UTP + D-Tagatose 6-phosphate <=> UDP + D-Tagatose 1,6-bisphosphate (R03238, EC 2.7.1.11). Catalysed by 6-phosphofructokinase 1: WC39_04600.
- D-Tagatose 6-phosphate <=> D-Tagatose 1,6-bisphosphate. ITP + D-Tagatose 6-phosphate <=> IDP + D-Tagatose 1,6-bisphosphate (R03239, EC 2.7.1.11). Catalysed by 6-phosphofructokinase 1: WC39_04600.
- myo-Inositol 4-phosphate <=> myo-Inositol. myo-Inositol 4-phosphate + H2O <=> myo-Inositol + Orthophosphate (R01186, EC 3.1.3.25). Catalysed by myo-inositol-1(or 4)-monophosphatase: WC39_03185.
- Glycerone <=> Glycerone phosphate. Phosphoenolpyruvate + Glycerone <=> Pyruvate + Glycerone phosphate (R01012, EC 2.7.1.121). Catalysed by phosphoenolpyruvate---glycerone phosphotransferase subunit DhaK: WC39_03530; phosphoenolpyruvate---glycerone phosphotransferase subunit DhaL: WC39_03525; phosphoenolpyruvate---glycerone phosphotransferase subunit DhaM: WC39_03520.
- 5-Hydroxy-N-formylkynurenine <=> 5-Hydroxykynurenine. 5-Hydroxy-N-formylkynurenine + H2O <=> 5-Hydroxykynurenine + Formate (R04911, EC 3.5.1.9). Catalysed by arylformamidase: WC39_13250.
- 3,4-Dihydroxymandelaldehyde <=> 3,4-Dihydroxyphenylethyleneglycol. 3,4-Dihydroxyphenylethyleneglycol + NAD+ <=> 3,4-Dihydroxymandelaldehyde + NADH + H+ (R04880, EC 1.1.1.1). Catalysed by acetaldehyde dehydrogenase / alcohol dehydrogenase: WC39_04250.
- L-Glutamate 5-semialdehyde <=> L-Glutamate. L-Glutamate 5-semialdehyde + NAD+ + H2O <=> L-Glutamate + NADH + H+ (R00245, EC 1.2.1.88). Catalysed by RHH-type transcriptional regulator, proline utilization regulon repressor / proline dehydrogenase / delta 1-pyrroline-5-carboxylate dehydrogenase: WC39_12365.
- 3'-Phosphoadenylyl sulfate <=> Adenylyl sulfate. 3'-Phosphoadenylyl sulfate + H2O <=> Adenylyl sulfate + Orthophosphate (R00508, EC 3.1.3.7). Catalysed by 3'(2'), 5'-bisphosphate nucleotidase: WC39_02375.
- Lactose <=> alpha-D-Glucose + D-Galactose. Lactose + H2O <=> alpha-D-Glucose + D-Galactose (R01678, EC 3.2.1.23). Catalysed by beta-galactosidase: WC39_01925.
- Raffinose <=> Melibiose. Raffinose + H2O <=> Melibiose + D-Fructose (R02410, EC 3.2.1.26). Catalysed by beta-fructofuranosidase: WC39_11800.
- Stachyose <=> D-Gal alpha 1->6D-Gal alpha 1->6D-Glucose. Stachyose + H2O <=> D-Gal alpha 1->6D-Gal alpha 1->6D-Glucose + D-Fructose (R03635, EC 3.2.1.26). Catalysed by beta-fructofuranosidase: WC39_11800.
- sn-Glycerol 3-phosphate <=> Glycerone phosphate. sn-Glycerol 3-phosphate + NAD+ <=> Glycerone phosphate + NADH + H+ (R00842, EC 1.1.1.94). Catalysed by glycerol-3-phosphate dehydrogenase (NAD(P)+): WC39_02200.
- sn-Glycerol 3-phosphate <=> Glycerone phosphate. sn-Glycerol 3-phosphate + NADP+ <=> Glycerone phosphate + NADPH + H+ (R00844, EC 1.1.1.94). Catalysed by glycerol-3-phosphate dehydrogenase (NAD(P)+): WC39_02200.
- sn-Glycerol 3-phosphate <=> Glycerol. ATP + Glycerol <=> ADP + sn-Glycerol 3-phosphate (R00847, EC 2.7.1.30). Catalysed by glycerol kinase: glpK (WC39_13405).
- sn-Glycerol 3-phosphate <=> Glycerone phosphate. sn-Glycerol 3-phosphate + FAD <=> Glycerone phosphate + FADH2 (R00848, EC 1.1.5.3). Catalysed by glycerol-3-phosphate dehydrogenase: WC39_00250.
- sn-Glycerol 3-phosphate <=> 1-Acyl-sn-glycerol 3-phosphate. Acyl phosphate + sn-Glycerol 3-phosphate <=> 1-Acyl-sn-glycerol 3-phosphate + Orthophosphate (R12241, EC 2.3.1.275). Catalysed by acyl phosphate:glycerol-3-phosphate acyltransferase: WC39_04350.
- 1,2-Diacyl-sn-glycerol <=> Phosphatidate. ATP + 1,2-Diacyl-sn-glycerol <=> ADP + Phosphatidate (R02240, EC 2.7.1.107). Catalysed by diacylglycerol kinase (ATP): WC39_06800.
- N-Acetyl-D-glucosamine 6-phosphate <=> D-Glucosamine 6-phosphate. N-Acetyl-D-glucosamine 6-phosphate + H2O <=> D-Glucosamine 6-phosphate + Acetate (R02059, EC 3.5.1.25). Catalysed by N-acetylglucosamine-6-phosphate deacetylase: nagA (WC39_11440).
- N-Acetyl-D-glucosamine 6-phosphate <=> N-Acetyl-D-mannosamine 6-phosphate (R02087, EC 5.1.3.9). Catalysed by N-acylglucosamine-6-phosphate 2-epimerase: WC39_00020.
- N-Acetyl-D-glucosamine 6-phosphate <=> N-Acetylmuramic acid 6-phosphate. (R)-Lactate + N-Acetyl-D-glucosamine 6-phosphate <=> N-Acetylmuramic acid 6-phosphate + H2O (R08555, EC 4.2.1.126). Catalysed by N-acetylmuramic acid 6-phosphate etherase: WC39_09335.
- Ethylene glycol <=> Glycolaldehyde. Ethylene glycol + NAD+ <=> Glycolaldehyde + NADH + H+ (R01781, EC 1.1.1.77). Catalysed by lactaldehyde reductase: WC39_13695.
- CDP-diacylglycerol <=> Phosphatidylglycerophosphate. CDP-diacylglycerol + sn-Glycerol 3-phosphate <=> CMP + Phosphatidylglycerophosphate (R01801, EC 2.7.8.5). Catalysed by CDP-diacylglycerol---glycerol-3-phosphate 3-phosphatidyltransferase: WC39_09880.
- Phosphatidylglycerophosphate <=> Phosphatidylglycerol. Phosphatidylglycerophosphate + H2O <=> Phosphatidylglycerol + Orthophosphate (R02029, EC 3.1.3.27). Catalysed by phosphatidylglycerophosphatase A: WC39_03735; phosphatidylglycerophosphatase B: WC39_08395.
- D-Glucose 6-phosphate <=> D-Fructose 6-phosphate (R00771, EC 5.3.1.9). Catalysed by glucose-6-phosphate isomerase: WC39_03935.
- Lactosylceramide <=> Glucosylceramide. Lactosylceramide + H2O <=> Glucosylceramide + D-Galactose (R03355, EC 3.2.1.23). Catalysed by beta-galactosidase: WC39_01925.
- Cys-Gly <=> Glycine + L-Cysteine. Cys-Gly + H2O <=> L-Cysteine + Glycine (R00899, EC 3.4.11.1, 3.4.11.2, 3.4.11.23, 3.4.13.-). Catalysed by leucyl aminopeptidase: WC39_04175; aminopeptidase N: pepN (WC39_11260); dipeptidase D: WC39_10270; PepB aminopeptidase: WC39_09505.
- Glutathione <=> R-S-Glutathione. RX + Glutathione <=> Halide + R-S-Glutathione (R03522, EC 2.5.1.18). Catalysed by glutathione S-transferase: WC39_00800, WC39_04100.
- R-S-Cysteinylglycine <=> S-Substituted L-cysteine. R-S-Cysteinylglycine + H2O <=> S-Substituted L-cysteine + Glycine (R04951, EC 3.4.11.1, 3.4.11.2, 3.4.11.23, 3.4.13.-). Catalysed by leucyl aminopeptidase: WC39_04175; aminopeptidase N: pepN; dipeptidase D: WC39_10270; PepB aminopeptidase: WC39_09505.
- Glutathione disulfide <=> Glutathione. 2 Glutathione + NADP+ <=> Glutathione disulfide + NADPH + H+ (R00115, EC 1.8.1.7). Catalysed by glutathione reductase (NADPH): WC39_03825.
- Glutathione disulfide <=> Glutathione. 2 Glutathione + ROOH <=> Glutathione disulfide + H2O + ROH (R12578, EC 1.11.1.27). Catalysed by glutathione-dependent peroxiredoxin: WC39_12005.
- Tetrathionate <=> Thiosulfate. Tetrathionate + 2 e- <=> 2 Thiosulfate (R10150). Catalysed by tetrathionate reductase subunit A: WC39_10235; tetrathionate reductase subunit B: WC39_10225; tetrathionate reductase subunit C: WC39_10230.
- L-Fucose <=> L-Fuculose (R03163, EC 5.3.1.25, 5.3.1.3). Catalysed by L-fucose/D-arabinose isomerase: fucI (WC39_13655).
- L-Fuculose <=> L-Fuculose 1-phosphate. ATP + L-Fuculose <=> ADP + L-Fuculose 1-phosphate (R03241, EC 2.7.1.51). Catalysed by L-fuculokinase: WC39_13660.
- L-Fuculose 1-phosphate <=> Glycerone phosphate. L-Fuculose 1-phosphate <=> Glycerone phosphate + (S)-Lactaldehyde (R02262, EC 4.1.2.17). Catalysed by L-fuculose-phosphate aldolase: WC39_13670.
- Pyridoxal <=> Pyridoxal phosphate. Pyridoxal phosphate + H2O <=> Pyridoxal + Orthophosphate (R00173, EC 3.1.3.74). Catalysed by pyridoxal phosphatase: WC39_06095; sugar-phosphatase / pyridoxal phosphatase: WC39_09485.
- 4-Hydroxy-2-oxoglutarate <=> Glyoxylate. 4-Hydroxy-2-oxoglutarate <=> Pyruvate + Glyoxylate (R00470, EC 4.1.3.42). Catalysed by 2-dehydro-3-deoxyphosphogluconate aldolase / (4S)-4-hydroxy-2-oxoglutarate aldolase: WC39_00540.
- L-Asparagine <=> L-Aspartate. ATP + L-Aspartate + Ammonia <=> AMP + Diphosphate + L-Asparagine (R00483, EC 6.3.1.1). Catalysed by aspartate--ammonia ligase: WC39_00115.
- L-Asparagine <=> L-Aspartate. L-Asparagine + H2O <=> L-Aspartate + Ammonia (R00485, EC 3.5.1.1). Catalysed by L-asparaginase: WC39_02825, WC39_07320.
- ITP <=> IMP. ITP + H2O <=> IMP + Diphosphate (R00720, EC 3.6.1.66). Catalysed by XTP/dITP diphosphohydrolase: WC39_06110; nucleoside triphosphate diphosphatase: WC39_06905.
- ITP <=> IDP. ATP + IDP <=> ADP + ITP (R00722, EC 2.7.4.6). Catalysed by nucleoside-diphosphate kinase: WC39_09770.
- Ethanol <=> Acetaldehyde. Ethanol + NADP+ <=> Acetaldehyde + NADPH + H+ (R00746, EC 1.1.1.2). Catalysed by alcohol dehydrogenase (NADP+): WC39_01625.
- Ethanol <=> Acetaldehyde. Ethanol + NAD+ <=> Acetaldehyde + NADH + H+ (R00754, EC 1.1.1.1). Catalysed by acetaldehyde dehydrogenase / alcohol dehydrogenase: WC39_04250.
- D-Ribose <=> D-Ribose 5-phosphate. ATP + D-Ribose <=> ADP + D-Ribose 5-phosphate (R01051, EC 2.7.1.15). Catalysed by ribokinase: WC39_11475.
- ADP-ribose <=> D-Ribose 5-phosphate. ADP-ribose + H2O <=> AMP + D-Ribose 5-phosphate (R01054, EC 3.6.1.13, 3.6.1.-). Catalysed by ADP-ribose diphosphatase: nudF (WC39_12100); ADP compounds hydrolase: WC39_02370.
- Butanal <=> Butanoyl-CoA. Butanal + CoA + NAD+ <=> Butanoyl-CoA + NADH + H+ (R01172, EC 1.2.1.10). Catalysed by acetaldehyde dehydrogenase / alcohol dehydrogenase: WC39_04250.
- Acyl-[acyl-carrier protein] <=> trans-2,3-Dehydroacyl-[acyl-carrier protein]. Acyl-[acyl-carrier protein] + NADP+ <=> trans-2,3-Dehydroacyl-[acyl-carrier protein] + NADPH + H+ (R01404, EC 1.3.1.10). Catalysed by enoyl-[acyl-carrier protein] reductase I: WC39_06450.
- D-Xylose <=> D-Xylulose (R01432, EC 5.3.1.5). Catalysed by xylose isomerase: WC39_13445.
- Deoxycytidine <=> dCMP. dCMP + H2O <=> Deoxycytidine + Orthophosphate (R01664, EC 3.1.3.5). Catalysed by 5'/3'-nucleotidase: surE; 5'-nucleotidase / UDP-sugar diphosphatase: ushA.
- Pyridoxal <=> Pyridoxamine. Pyridoxamine + H2O + Oxygen <=> Pyridoxal + Ammonia + Hydrogen peroxide (R01710, EC 1.4.3.5). Catalysed by pyridoxamine 5'-phosphate oxidase: WC39_00005.
- Pyridoxal <=> Pyridoxine. Pyridoxine + Oxygen <=> Pyridoxal + Hydrogen peroxide (R01711, EC 1.4.3.5). Catalysed by pyridoxamine 5'-phosphate oxidase: WC39_00005.
- (R)-S-Lactoylglutathione <=> (R)-Lactate. (R)-S-Lactoylglutathione + H2O <=> Glutathione + (R)-Lactate (R01736, EC 3.1.2.6). Catalysed by hydroxyacylglutathione hydrolase: WC39_02770, WC39_08680.
- O-Acetyl-L-homoserine <=> L-Homoserine. Acetyl-CoA + L-Homoserine <=> CoA + O-Acetyl-L-homoserine (R01776, EC 2.3.1.31). Catalysed by homoserine O-acetyltransferase/O-succinyltransferase: WC39_05725.
- O-Acetyl-L-homoserine <=> L-Homocysteine. O-Acetyl-L-homoserine + Thiosulfate + Thioredoxin + H+ <=> L-Homocysteine + Sulfite + Thioredoxin disulfide + Acetate (R02026). Catalysed by cystathionine gamma-synthase: WC39_07055.
- Mannitol <=> D-Mannitol 1-phosphate. D-Mannitol 1-phosphate + H2O <=> Mannitol + Orthophosphate (R02167, EC 3.1.3.22). Catalysed by mannitol-1-/sugar-/sorbitol-6-/2-deoxyglucose-6-phosphatase: WC39_13525.
- D-Mannitol 1-phosphate <=> D-Fructose 6-phosphate. D-Mannitol 1-phosphate + NAD+ <=> D-Fructose 6-phosphate + NADH + H+ (R00758, EC 1.1.1.17). Catalysed by mannitol-1-phosphate 5-dehydrogenase: WC39_13495.
- Propane-1,2-diol <=> (S)-Lactaldehyde. Propane-1,2-diol + NAD+ <=> (S)-Lactaldehyde + NADH + H+ (R02257, EC 1.1.1.77). Catalysed by lactaldehyde reductase: WC39_13695.
- (S)-Lactaldehyde <=> (S)-Lactate. (S)-Lactaldehyde + NAD+ + H2O <=> (S)-Lactate + NADH + H+ (R01446, EC 1.2.1.22). Catalysed by lactaldehyde dehydrogenase / glycolaldehyde dehydrogenase: WC39_13700.
- Nicotinamide-beta-riboside <=> Nicotinamide. Nicotinamide-beta-riboside + Orthophosphate <=> Nicotinamide + alpha-D-Ribose 1-phosphate (R02294, EC 2.4.2.1). Catalysed by purine-nucleoside phosphorylase: deoD.
- Nicotinamide-beta-riboside <=> Nicotinamide D-ribonucleotide. Nicotinamide D-ribonucleotide + H2O <=> Nicotinamide-beta-riboside + Orthophosphate (R02323, EC 3.1.3.5). Catalysed by 5'/3'-nucleotidase: surE; 5'-nucleotidase / UDP-sugar diphosphatase: ushA.
- Nicotinamide D-ribonucleotide <=> NAD+. NAD+ + H2O <=> AMP + Nicotinamide D-ribonucleotide (R00103, EC 3.6.1.22, 3.6.1.9). Catalysed by NAD+ diphosphatase: WC39_11315; nucleoside triphosphate diphosphatase: WC39_06905.
- Nicotinamide D-ribonucleotide <=> NAD+. ATP + Nicotinamide D-ribonucleotide <=> Diphosphate + NAD+ (R00137, EC 2.7.7.1). Catalysed by HTH-type transcriptional regulator, transcriptional repressor of NAD biosynthesis genes: WC39_11615.
- Nicotinamide D-ribonucleotide <=> Nicotinamide. Nicotinamide D-ribonucleotide + Diphosphate <=> Nicotinamide + 5-Phospho-alpha-D-ribose 1-diphosphate (R01271, EC 2.4.2.12). Catalysed by nicotinamide phosphoribosyltransferase: WC39_07120.
- Nicotinamide-beta-riboside <=> Nicotinamide D-ribonucleotide. ATP + Nicotinamide-beta-riboside <=> ADP + Nicotinamide D-ribonucleotide (R02324, EC 2.7.1.22). Catalysed by HTH-type transcriptional regulator, transcriptional repressor of NAD biosynthesis genes: WC39_11615.
- Deoxycytidine <=> Deoxyuridine. Deoxycytidine + H2O <=> Deoxyuridine + Ammonia (R02485, EC 3.5.4.5). Catalysed by cytidine deaminase: WC39_04365.
- Deoxyuridine <=> dUMP. ATP + Deoxyuridine <=> ADP + dUMP (R02099, EC 2.7.1.21). Catalysed by thymidine kinase: WC39_07195.
- Deoxyuridine <=> dUMP. dUMP + H2O <=> Deoxyuridine + Orthophosphate (R02102, EC 3.1.3.5). Catalysed by 5'/3'-nucleotidase: surE; 5'-nucleotidase / UDP-sugar diphosphatase: ushA.
- Deoxyuridine <=> Uracil. Deoxyuridine + Orthophosphate <=> Uracil + 2-Deoxy-D-ribose 1-phosphate (R02484, EC 2.4.2.3, 2.4.2.1). Catalysed by uridine phosphorylase: WC39_00420; purine-nucleoside phosphorylase: deoD.
- (R)-S-Lactoylglutathione <=> Methylglyoxal. (R)-S-Lactoylglutathione <=> Glutathione + Methylglyoxal (R02530, EC 4.4.1.5). Catalysed by lactoylglutathione lyase: WC39_03595.
- Mannitol <=> D-Mannitol 1-phosphate. Protein N(pi)-phospho-L-histidine + Mannitol <=> Protein histidine + D-Mannitol 1-phosphate (R02704, EC 2.7.1.197). Catalysed by mannitol PTS system EIICBA or EIICB component: WC39_13500.
- beta-D-Fructose 6-phosphate <=> alpha-D-Glucose 6-phosphate. alpha-D-Glucose 6-phosphate <=> beta-D-Fructose 6-phosphate (R02740, EC 5.3.1.9). Catalysed by glucose-6-phosphate isomerase: WC39_03935.
- 2-Deoxy-D-ribose 5-phosphate <=> D-Glyceraldehyde 3-phosphate. 2-Deoxy-D-ribose 5-phosphate <=> D-Glyceraldehyde 3-phosphate + Acetaldehyde (R01066, EC 4.1.2.4). Catalysed by deoxyribose-phosphate aldolase: WC39_04070.
- 2-Deoxy-D-ribose 5-phosphate <=> Deoxyribose. 2-Deoxy-D-ribose 5-phosphate + ADP <=> Deoxyribose + ATP (R02750, EC 2.7.1.15). Catalysed by ribokinase: WC39_11475.
- 3-Oxoacyl-[acyl-carrier protein] <=> (3R)-3-Hydroxyacyl-[acyl-carrier protein]. (3R)-3-Hydroxyacyl-[acyl-carrier protein] + NADP+ <=> 3-Oxoacyl-[acyl-carrier protein] + NADPH + H+ (R02767, EC 1.1.1.100). Catalysed by 3-oxoacyl-[acyl-carrier protein] reductase: fabG.
- (3R)-3-Hydroxyacyl-[acyl-carrier protein] <=> trans-2,3-Dehydroacyl-[acyl-carrier protein]. (3R)-3-Hydroxyacyl-[acyl-carrier protein] <=> trans-2,3-Dehydroacyl-[acyl-carrier protein] + H2O (R10208, EC 4.2.1.59). Catalysed by 3-hydroxyacyl-[acyl-carrier protein] dehydratase / trans-2-decenoyl-[acyl-carrier protein] isomerase: WC39_01040; 3-hydroxyacyl-[acyl-carrier-protein] dehydratase: WC39_08715.
- UDP-N-acetylmuramoyl-L-alanine <=> UDP-N-acetylmuramoyl-L-alanyl-D-glutamate. ATP + UDP-N-acetylmuramoyl-L-alanine + D-Glutamate <=> ADP + Orthophosphate + UDP-N-acetylmuramoyl-L-alanyl-D-glutamate (R02783, EC 6.3.2.9). Catalysed by UDP-N-acetylmuramoylalanine--D-glutamate ligase: murD (WC39_02550).
- UDP-N-acetylmuramoyl-L-alanyl-gamma-D-glutamyl-L-lysine <=> UDPMurNAc(oyl-L-Ala-D-gamma-Glu-L-Lys-D-Ala-D-Ala). ATP + UDP-N-acetylmuramoyl-L-alanyl-gamma-D-glutamyl-L-lysine + D-Alanyl-D-alanine <=> ADP + Orthophosphate + UDPMurNAc(oyl-L-Ala-D-gamma-Glu-L-Lys-D-Ala-D-Ala) (R04573, EC 6.3.2.10). Catalysed by UDP-N-acetylmuramoyl-tripeptide--D-alanyl-D-alanine ligase: murF.
- UDPMurNAc(oyl-L-Ala-D-gamma-Glu-L-Lys-D-Ala-D-Ala) <=> MurAc(oyl-L-Ala-D-gamma-Glu-L-Lys-D-Ala-D-Ala)-diphospho-undecaprenol. UDPMurNAc(oyl-L-Ala-D-gamma-Glu-L-Lys-D-Ala-D-Ala) + di-trans,poly-cis-Undecaprenyl phosphate <=> UMP + MurAc(oyl-L-Ala-D-gamma-Glu-L-Lys-D-Ala-D-Ala)-diphospho-undecaprenol (R05629, EC 2.7.8.13). Catalysed by phospho-N-acetylmuramoyl-pentapeptide-transferase: mraY.
- MurAc(oyl-L-Ala-D-gamma-Glu-L-Lys-D-Ala-D-Ala)-diphospho-undecaprenol <=> Undecaprenyl-diphospho-N-acetylmuramoyl-(N-acetylglucosamine)-L-alanyl-gamma-D-glutamyl-L-lysyl-D-alanyl-D-alanine. MurAc(oyl-L-Ala-D-gamma-Glu-L-Lys-D-Ala-D-Ala)-diphospho-undecaprenol + UDP-N-acetyl-alpha-D-glucosamine <=> Undecaprenyl-diphospho-N-acetylmuramoyl-(N-acetylglucosamine)-L-alanyl-gamma-D-glutamyl-L-lysyl-D-alanyl-D-alanine + UDP (R05662, EC 2.4.1.227). Catalysed by UDP-N-acetylglucosamine--N-acetylmuramyl-(pentapeptide) pyrophosphoryl-undecaprenol N-acetylglucosamine transferase: murG.
- XTP <=> Xanthosine 5'-phosphate. XTP + H2O <=> Xanthosine 5'-phosphate + Diphosphate (R02720, EC 3.6.1.66). Catalysed by XTP/dITP diphosphohydrolase: WC39_06110.
- Pantetheine <=> Pantetheine 4'-phosphate. ATP + Pantetheine <=> ADP + Pantetheine 4'-phosphate (R02971, EC 2.7.1.33). Catalysed by type I pantothenate kinase: WC39_13105.
- UDP-N-acetylmuramoyl-L-alanine <=> UDP-N-acetylmuramate. ATP + UDP-N-acetylmuramate + L-Alanine <=> ADP + Orthophosphate + UDP-N-acetylmuramoyl-L-alanine (R03193, EC 6.3.2.8). Catalysed by UDP-N-acetylmuramate--alanine ligase: murC (WC39_02535).
- O-Acetyl-L-homoserine <=> L-Cystathionine. O-Acetyl-L-homoserine + L-Cysteine <=> L-Cystathionine + Acetate (R03217, EC 2.5.1.48). Catalysed by cystathionine gamma-synthase: WC39_07055.
- 3-Hydroxyphenylacetate <=> 3,4-Dihydroxyphenylacetate. 3-Hydroxyphenylacetate + Oxygen + NADH + H+ <=> 3,4-Dihydroxyphenylacetate + NAD+ + H2O (R03299, EC 1.14.14.9). Catalysed by flavin reductase (NADH): hpaC.
- 2',3'-Cyclic AMP <=> 3'-AMP. 2',3'-Cyclic AMP + H2O <=> 3'-AMP (R03537, EC 3.1.4.16). Catalysed by 2',3'-cyclic-nucleotide 2'-phosphodiesterase / 3'-nucleotidase: WC39_00940, cpdB (WC39_07125).
- 3'-AMP <=> Adenosine. 3'-AMP + H2O <=> Adenosine + Orthophosphate (R01562, EC 3.1.3.6). Catalysed by 2',3'-cyclic-nucleotide 2'-phosphodiesterase / 3'-nucleotidase: WC39_00940, cpdB; 5'/3'-nucleotidase: surE.
- 2',3'-Cyclic UMP <=> 3'-UMP. 2',3'-Cyclic UMP + H2O <=> 3'-UMP (R03538, EC 3.1.4.16). Catalysed by 2',3'-cyclic-nucleotide 2'-phosphodiesterase / 3'-nucleotidase: WC39_00940, cpdB.
- 3'-UMP <=> Uridine. 3'-UMP + H2O <=> Uridine + Orthophosphate (R01877, EC 3.1.3.6). Catalysed by 2',3'-cyclic-nucleotide 2'-phosphodiesterase / 3'-nucleotidase: WC39_00940, cpdB; 5'/3'-nucleotidase: surE.
- Carbamate <=> Carbamoyl phosphate. ATP + Carbamate <=> ADP + Carbamoyl phosphate (R01395, EC 6.3.5.5). Catalysed by carbamoyl-phosphate synthase large subunit: carB; carbamoyl-phosphate synthase small subunit: WC39_00165.
- Hydrogen selenide <=> Selenophosphoric acid. ATP + Hydrogen selenide + H2O <=> AMP + Selenophosphoric acid + Orthophosphate (R03595, EC 2.7.9.3). Catalysed by selenide, water dikinase: WC39_09995.
- Selenophosphoric acid <=> L-Selenocysteinyl-tRNA(Sec). L-Seryl-tRNA(Sec) + Selenophosphoric acid <=> L-Selenocysteinyl-tRNA(Sec) + Orthophosphate (R08219, EC 2.9.1.1). Catalysed by L-seryl-tRNA(Ser) seleniumtransferase: WC39_00010.
- Glutaminyl-tRNA <=> L-Glutamine. ATP + L-Glutamine + tRNA(Gln) <=> AMP + Diphosphate + Glutaminyl-tRNA (R03652, EC 6.1.1.18). Catalysed by glutaminyl-tRNA synthetase: WC39_07415.
- Phylloquinone <=> Phylloquinol. Phylloquinone + NADH + H+ <=> Phylloquinol + NAD+ (R03816, EC 1.6.5.2). Catalysed by NAD(P)H dehydrogenase (quinone): WC39_12185.
- 2',3'-Cyclic CMP <=> 3'-CMP. 2',3'-Cyclic CMP + H2O <=> 3'-CMP (R03929, EC 3.1.4.16). Catalysed by 2',3'-cyclic-nucleotide 2'-phosphodiesterase / 3'-nucleotidase: WC39_00940, cpdB.
- 3'-CMP <=> Cytidine. 3'-CMP + H2O <=> Cytidine + Orthophosphate (R02370, EC 3.1.3.6). Catalysed by 2',3'-cyclic-nucleotide 2'-phosphodiesterase / 3'-nucleotidase: WC39_00940, cpdB; 5'/3'-nucleotidase: surE.
- GM3 <=> Lactosylceramide. Lactosylceramide + N-Acetylneuraminate <=> GM3 + H2O (R03491, EC 3.2.1.18). Catalysed by sialidase-1: WC39_07555.
- L-Selenocysteine <=> L-Selenocystathionine. O-Phosphorylhomoserine + L-Selenocysteine <=> L-Selenocystathionine + Orthophosphate (R04944, EC 2.5.1.48). Catalysed by cystathionine gamma-synthase: WC39_07055.
- L-Selenocystathionine <=> Selenohomocysteine. L-Selenocystathionine + H2O <=> Selenohomocysteine + Ammonia + Pyruvate (R04941, EC 4.4.1.13). Catalysed by cysteine-S-conjugate beta-lyase: WC39_09685.
- Selenohomocysteine <=> L-Selenomethionine. Selenohomocysteine + 5-Methyltetrahydropteroyltri-L-glutamate <=> L-Selenomethionine + Tetrahydropteroyltri-L-glutamate (R09365, EC 2.1.1.13, 2.1.1.14). Catalysed by 5-methyltetrahydrofolate--homocysteine methyltransferase: WC39_10590; 5-methyltetrahydropteroyltriglutamate--homocysteine methyltransferase: WC39_03205, WC39_09690.
- L-Selenomethionine <=> Selenomethionyl-tRNA(Met). ATP + L-Selenomethionine + tRNA(Met) <=> AMP + Diphosphate + Selenomethionyl-tRNA(Met) (R04773, EC 6.1.1.10). Catalysed by methionyl-tRNA synthetase: metG (WC39_09765).
- L-Selenocysteine <=> L-Selenocystathionine. O-Succinyl-L-homoserine + L-Selenocysteine <=> L-Selenocystathionine + Succinate (R04946, EC 2.5.1.48). Catalysed by cystathionine gamma-synthase: WC39_07055.
- 2',3'-Cyclic GMP <=> Guanosine 3'-phosphate. 2',3'-Cyclic GMP + H2O <=> Guanosine 3'-phosphate (R05135, EC 3.1.4.16). Catalysed by 2',3'-cyclic-nucleotide 2'-phosphodiesterase / 3'-nucleotidase: WC39_00940, cpdB.
- Guanosine 3'-phosphate <=> Guanosine. Guanosine 3'-phosphate + H2O <=> Guanosine + Orthophosphate (R02148, EC 3.1.3.6). Catalysed by 2',3'-cyclic-nucleotide 2'-phosphodiesterase / 3'-nucleotidase: WC39_00940, cpdB; 5'/3'-nucleotidase: surE.
- trans-3-Chloroallyl aldehyde <=> trans-3-Chloro-2-propene-1-ol. trans-3-Chloro-2-propene-1-ol + NAD+ <=> trans-3-Chloroallyl aldehyde + NADH + H+ (R05233, EC 1.1.1.1). Catalysed by acetaldehyde dehydrogenase / alcohol dehydrogenase: WC39_04250.
- cis-3-Chloroallyl aldehyde <=> cis-3-Chloro-2-propene-1-ol. cis-3-Chloro-2-propene-1-ol + NAD+ <=> cis-3-Chloroallyl aldehyde + NADH + H+ (R05234, EC 1.1.1.1). Catalysed by acetaldehyde dehydrogenase / alcohol dehydrogenase: WC39_04250.
- Biuret <=> Urea-1-carboxylate. Biuret + H2O <=> Urea-1-carboxylate + Ammonia (R05563, EC 3.5.1.84). Catalysed by biuret amidohydrolase: WC39_02620.
- D-Sorbitol <=> Sorbitol 6-phosphate. Protein N(pi)-phospho-L-histidine + D-Sorbitol <=> Protein histidine + Sorbitol 6-phosphate (R05820, EC 2.7.1.198). Catalysed by glucitol/sorbitol PTS system EIIA component: WC39_13540; glucitol/sorbitol PTS system EIIB component: srlE (WC39_13545); glucitol/sorbitol PTS system EIIC component: srlA (WC39_13550).
- Sorbitol 6-phosphate <=> D-Fructose 6-phosphate. Sorbitol 6-phosphate + NAD+ <=> D-Fructose 6-phosphate + NADH + H+ (R07133, EC 1.1.1.140). Catalysed by sorbitol-6-phosphate 2-dehydrogenase: WC39_13535.
- FADH2 <=> FAD. FADH2 + NAD+ <=> FAD + NADH + H+ (R09748, EC 1.5.1.36). Catalysed by flavin reductase (NADH): hpaC.
- Reduced riboflavin <=> Riboflavin. Reduced riboflavin + NAD+ <=> Riboflavin + NADH + H+ (R09750, EC 1.5.1.36). Catalysed by flavin reductase (NADH): hpaC.
- 1D-chiro-Inositol <=> 1-Keto-D-chiro-inositol. 1D-chiro-Inositol + NAD+ <=> 1-Keto-D-chiro-inositol + NADH + H+ (R09951, EC 1.1.1.369). Catalysed by myo-inositol 2-dehydrogenase / D-chiro-inositol 1-dehydrogenase: WC39_12880.
- L-Allothreonine <=> L-2-Amino-3-oxobutanoic acid. L-Allothreonine + NADP+ <=> L-2-Amino-3-oxobutanoic acid + NADPH + H+ (R10851, EC 1.1.1.381). Catalysed by 3-hydroxy acid dehydrogenase / malonic semialdehyde reductase: WC39_05700.
- (S)-2-Aminobutanoate <=> 2-Oxobutanoate. (S)-2-Aminobutanoate + 2-Oxoglutarate <=> 2-Oxobutanoate + L-Glutamate (R10991, EC 2.6.1.42). Catalysed by branched-chain amino acid aminotransferase: WC39_03670.
- (S)-2-Aminobutanoate <=> gamma-L-Glutamyl-L-2-aminobutyrate. ATP + L-Glutamate + (S)-2-Aminobutanoate <=> ADP + Orthophosphate + gamma-L-Glutamyl-L-2-aminobutyrate (R10993, EC 6.3.2.2). Catalysed by glutamate---cysteine ligase: WC39_02100.
- H. pylori KDO2-lipid IVA <=> Stearoyl-KDO2-lipid IVA. Octadecanoyl-[acyl-carrier protein] + H. pylori KDO2-lipid IVA <=> Stearoyl-KDO2-lipid IVA + Acyl-carrier protein (R12193, EC 2.3.1.-). Catalysed by Kdo2-lipid IVA lauroyltransferase/acyltransferase: WC39_09810.
- Acyl-[acyl-carrier protein] <=> Acyl phosphate. Acyl-[acyl-carrier protein] + Orthophosphate <=> Acyl phosphate + Acyl-carrier protein (R12240, EC 2.3.1.274). Catalysed by phosphate acyltransferase: WC39_11950.
- Acyl-[acyl-carrier protein] + Malonyl-[acyl-carrier protein] <=> 3-Oxoacyl-[acyl-carrier protein] + CO2 + Acyl-carrier protein (R02768, EC 2.3.1.179, 2.3.1.41). Catalysed by 3-oxoacyl-[acyl-carrier-protein] synthase I: WC39_01100, WC39_03465; 3-oxoacyl-[acyl-carrier-protein] synthase II: WC39_01120.

Other genes on the map
- WC39_00155: ATP synthase F0F1 subunit A [K02108]
- WC39_00145: ATP synthase subunit B [K02109]
- WC39_00150: ATP synthase subunit C [K02110]
- WC39_00135: ATP F0F1 synthase subunit alpha [K02111; EC 7.1.2.2, 7.2.2.1]
- WC39_00125: ATP synthase F0F1 subunit beta [K02112; EC 7.1.2.2, 7.2.2.1]
- WC39_00140: ATP F0F1 synthase subunit delta [K02113]
- WC39_00120: ATP synthase F0F1 subunit epsilon [K02114]
- WC39_00130: ATP F0F1 synthase subunit gamma [K02115]
- WC39_13665: fucose isomerase [K02431; EC 5.1.3.29]
- nagB (WC39_11445): glucosamine-6-phosphate deaminase [K02564; EC 3.5.99.6]
- WC39_02160: ADP-heptose--LPS heptosyltransferase [K02841; EC 2.4.99.23]
- WC39_02155: ADP-heptose--LPS heptosyltransferase [K02843; EC 2.4.99.24]
- WC39_11705: O-antigen ligase [K02847; EC 2.4.99.26]
- WC39_12135: nitrate reductase [K03532]
- WC39_13235: pentahemic C cytochrome [K03532]
- WC39_12125: molecular chaperone TorD [K03533]
- WC39_02570: cell division protein FtsI [K03587; EC 3.4.16.4]
- WC39_05605: peptidoglycan transglycosylase [K03814; EC 2.4.99.28]
- mrcB (WC39_01915): bifunctional glycosyl transferase/transpeptidase [K05365; EC 2.4.99.28, 3.4.16.4]
- WC39_03775: penicillin-binding protein [K05366; EC 2.4.99.28, 3.4.16.4]
- WC39_00600: penicillin-binding protein 2 [K05515; EC 3.4.16.4]
- WC39_00615: D-alanyl-D-alanine carboxypeptidase [K07258; EC 3.4.16.4]
- WC39_09780: D-alanyl-D-alanine carboxypeptidase [K07259; EC 3.4.16.4, 3.4.21.-]
- WC39_06970: nitrate reductase [K07821]

Modules complete in this genome
- Valine/isoleucine biosynthesis, pyruvate => valine / 2-oxobutanoate => isoleucine (M00019)
- Serine biosynthesis, glycerate-3P => serine (M00020)
- Cysteine biosynthesis, serine => cysteine (M00021)
- Shikimate pathway, phosphoenolpyruvate + erythrose-4P => chorismate (M00022)
- Tryptophan biosynthesis, chorismate => tryptophan (M00023)
- Tetrahydrofolate biosynthesis, GTP => THF (M00126)
- Fumarate reductase, prokaryotes (M00150)
- Histidine biosynthesis, PRPP => histidine (M00026)
- Ornithine biosynthesis, glutamate => ornithine (M00028)
- De novo purine biosynthesis, PRPP + glutamine => IMP (M00048)
- Adenine ribonucleotide biosynthesis, IMP => ADP,ATP (M00049)
- Guanine ribonucleotide biosynthesis, IMP => GDP,GTP (M00050)
- Pyrimidine ribonucleotide biosynthesis, UMP => UDP/UTP,CDP/CTP (M00052)
- Deoxyribonucleotide biosynthesis, ADP/GDP/CDP/UDP => dATP/dGTP/dCTP/dUTP (M00053)
- beta-Oxidation, acyl-CoA synthesis (M00086)
- KDO2-lipid A biosynthesis, Raetz pathway, LpxL-LpxM type (M00060)
- CMP-KDO biosynthesis, ribulose-5P => CMP-KDO (M00063)
- ADP-LDmanHep biosynthesis, sedoheptulose-7P => ADP-LDmanHep (M00064)
- Citrate cycle, first carbon oxidation, oxaloacetate => 2-oxoglutarate (M00010)
- Citrate cycle, second carbon oxidation, 2-oxoglutarate => oxaloacetate (M00011)
- Glycolysis, core module involving three-carbon compounds (M00002)
- Gluconeogenesis, oxaloacetate => fructose-6P (M00003)
- Pentose phosphate pathway (Pentose phosphate cycle) (M00004)
- PRPP biosynthesis, ribose-5P => PRPP (M00005)
- Pentose phosphate pathway, oxidative phase, glucose-6P => ribulose-5P (M00006)
- Menaquinone biosynthesis, chorismate (+ polyprenyl-PP) => menaquinol (M00116)
- Ubiquinone biosynthesis, prokaryotes, chorismate (+ polyprenyl-PP) => ubiquinol (M00117)
- Pentose phosphate pathway, non-oxidative phase, fructose-6P => ribose-5P (M00007)
- Citrate cycle (TCA cycle, Krebs cycle) (M00009)
- Proline biosynthesis, glutamate => proline (M00015)
- Lysine biosynthesis, succinyl-DAP pathway, aspartate => lysine (M00016)
- Methionine biosynthesis, aspartate => homoserine => methionine (M00017)
- Threonine biosynthesis, aspartate => homoserine => threonine (M00018)
- Coenzyme A biosynthesis, pantothenate => CoA (M00120)
- Heme biosynthesis, plants and bacteria, glutamate => heme (M00121)
- Biotin biosynthesis, pimeloyl-ACP/CoA => biotin (M00123)
- Ascorbate degradation, ascorbate => D-xylulose-5P (M00550)
- Galactose degradation, Leloir pathway, galactose => alpha-D-glucose-1P (M00632)
- UDP-Gal biosynthesis, Gal => UDP-Gal (M00554)
- Isoleucine biosynthesis, threonine => 2-oxobutanoate => isoleucine (M00570)
- Pimeloyl-ACP biosynthesis, BioC-BioH pathway, malonyl-ACP => pimeloyl-ACP (M00572)
- F-type ATPase, prokaryotes and chloroplasts (M00157)
- Phosphate acetyltransferase-acetate kinase pathway, acetyl-CoA => acetate (M00579)
- Leucine biosynthesis, 2-oxoisovalerate => 2-oxoisocaproate (M00432)
- Fatty acid biosynthesis, initiation (M00082)
- Fatty acid biosynthesis, elongation (M00083)
- CAM (Crassulacean acid metabolism), dark (M00168)
- Pyruvate oxidation, pyruvate => acetyl-CoA (M00307)
- Phosphatidylethanolamine (PE) biosynthesis, PA => PS => PE (M00093)
- Arginine biosynthesis, ornithine => arginine (M00844)
- Glycogen biosynthesis, glucose-1P => glycogen/starch (M00854)
- Lipoic acid biosynthesis, plants and bacteria, octanoyl-ACP => dihydrolipoyl-E2/H (M00881)
- Molybdenum cofactor biosynthesis, GTP => molybdenum cofactor (M00880)
- Pyrimidine deoxyribonucleotide biosynthesis, UDP => dTTP (M00938)
- CMP-Neu5Ac biosynthesis, bacteria, UDP-GlcNAc => CMP-Neu5Ac (M00922)
- Proline degradation, proline => glutamate (M00970)
- UDP-GlcNAc biosynthesis, prokaryotes, Fru-6P => UDP-GlcNAc (M00909)
- Pyridoxal phosphate biosynthesis, R5P + glyceraldehyde-3P + glutamine => pyridoxal-P (M00916)
- Thiamine salvage pathway, HMP/HET => TMP (M00899)
- UDP-MurNAc biosynthesis, Fru-6P => UDP-MurNAc (M00995)
- PreQ1 biosynthesis, GTP => 7-Aminomethyl-7-deazaguanine (M00988)
- UDP-ManNAcA biosynthesis, UDP-GlcNAc => UDP-ManNAcA (M01014)

Related pathways
- Glycolysis / Gluconeogenesis; Citrate cycle (TCA cycle); Pentose phosphate pathway; Pentose and glucuronate interconversions; Fructose and mannose metabolism; Galactose metabolism; Ascorbate and aldarate metabolism; Fatty acid biosynthesis; Fatty acid degradation; Ubiquinone and other terpenoid-quinone biosynthesis; Oxidative phosphorylation; Arginine biosynthesis; Purine metabolism; Pyrimidine metabolism; Alanine, aspartate and glutamate metabolism; Glycine, serine and threonine metabolism; Monobactam biosynthesis; Cysteine and methionine metabolism; Valine, leucine and isoleucine degradation; Valine, leucine and isoleucine biosynthesis; Lysine biosynthesis; Lysine degradation; Arginine and proline metabolism; Carbapenem biosynthesis; Histidine metabolism; Tyrosine metabolism; Phenylalanine metabolism; Benzoate degradation; Tryptophan metabolism; Phenylalanine, tyrosine and tryptophan biosynthesis; Novobiocin biosynthesis; Phenazine biosynthesis; Taurine and hypotaurine metabolism; Selenocompound metabolism; Cyanoamino acid metabolism; D-Amino acid metabolism; Glutathione metabolism; Starch and sucrose metabolism; Other glycan degradation; Amino sugar and nucleotide sugar metabolism; Streptomycin biosynthesis; Lipopolysaccharide biosynthesis; O-Antigen nucleotide sugar biosynthesis; O-Antigen repeat unit biosynthesis; Exopolysaccharide biosynthesis; Peptidoglycan biosynthesis; Teichoic acid biosynthesis; Glycerolipid metabolism; Inositol phosphate metabolism; Glycerophospholipid metabolism; Sphingolipid metabolism; Pyruvate metabolism; Chloroalkane and chloroalkene degradation; Naphthalene degradation; Aminobenzoate degradation; Glyoxylate and dicarboxylate metabolism; Propanoate metabolism; Butanoate metabolism; C5-Branched dibasic acid metabolism; One carbon pool by folate; Methane metabolism; Carbon fixation by Calvin cycle; Other carbon fixation pathways; Thiamine metabolism; Riboflavin metabolism; Vitamin B6 metabolism; Nicotinate and nicotinamide metabolism; Pantothenate and CoA biosynthesis; Biotin metabolism; Lipoic acid metabolism; Folate biosynthesis; Porphyrin metabolism; Terpenoid backbone biosynthesis; Nitrogen metabolism; Sulfur metabolism; Biosynthesis of various plant secondary metabolites
